filtered-Reactions.tbl (DriesClose/Validation-PaRMMoSaHN): UTP and CTP de novo biosynthesis
Organism: an organism or community that the file does not name
14 reactions and 2 genes.

1. ATP:2'-deoxy-5-hydroxymethylcytidine-5'-diphosphate phosphotransferase, EC 2.7.4.6
   ATP + 2'-Deoxy-5-hydroxymethylcytidine-5'-diphosphate ⇌ ADP + 2'-Deoxy-5-hydroxymethylcytidine-5'-triphosphate  (cytosol)
   Genes: NOEMGP_16245

2. ATP:UDP phosphotransferase, EC 2.7.4.6
   ATP + UDP ⇌ ADP + UTP  (cytosol)
   Genes: NOEMGP_16245

3. UTP:ammonia ligase(ADP-forming), EC 6.3.4.2
   NH3 + ATP + UTP → 2 H+ + ADP + Phosphate + CTP  (cytosol)
   Genes: NOEMGP_09085

4. ATP:CDP phosphotransferase, EC 2.7.4.6
   ATP + CDP ⇌ ADP + CTP  (cytosol)
   Genes: NOEMGP_16245

5. UTP:L-glutamine amido-ligase (ADP-forming), EC 6.3.4.2
   H2O + ATP + L-Glutamine + UTP → 2 H+ + ADP + Phosphate + L-Glutamate + CTP  (cytosol)
   Genes: NOEMGP_09085

6. ATP:GDP phosphotransferase, EC 2.7.4.6
   ATP + GDP ⇌ ADP + GTP  (cytosol)
   Genes: NOEMGP_16245

7. ATP:nucleoside-diphosphate phosphotransferase, EC 2.7.4.6
   ATP + NDP ⇌ ADP + NTP  (cytosol)
   Genes: NOEMGP_16245

8. ATP:IDP phosphotransferase, EC 2.7.4.6
   ATP + IDP ⇌ ADP + ITP  (cytosol)
   Genes: NOEMGP_16245

9. ATP:dADP phosphotransferase, EC 2.7.4.6
   ATP + dADP ⇌ ADP + dATP  (cytosol)
   Genes: NOEMGP_16245

10. ATP:dGDP phosphotransferase, EC 2.7.4.6
   ATP + dGDP ⇌ ADP + dGTP  (cytosol)
   Genes: NOEMGP_16245

11. ATP:dTDP phosphotransferase, EC 2.7.4.6
   ATP + dTDP ⇌ ADP + TTP  (cytosol)
   Genes: NOEMGP_16245

12. ATP:dCDP phosphotransferase, EC 2.7.4.6
   ATP + dCDP ⇌ ADP + dCTP  (cytosol)
   Genes: NOEMGP_16245

13. ATP:dUDP phosphotransferase, EC 2.7.4.6
   ATP + dUDP ⇌ ADP + dUTP  (cytosol)
   Genes: NOEMGP_16245

14. ATP:dIDP phosphotransferase, EC 2.7.4.6
   ATP + dIDP ⇌ ADP + dITP  (cytosol)
   Genes: NOEMGP_16245

Genes: NOEMGP_16245, NOEMGP_09085